One subsystem of Pseudomonas putida KT2440 merged with RP_model_1_4 (brsynth/rptools), a genome-scale metabolic model of Pseudomonas putida KT2440: 3 reactions and 6 genes.

reaction | equation | compartment | EC | gene rule | PMID
R20F27F8B | D-alanine ⇌ L-alanine | cytoplasm | 5.1.1.1 | Q88CB2_PSEPK | -
R8B7D9DD0_1 | NH4(+) + pyruvate ⇌ L-serine | cytoplasm | 4.3.1.15, 4.3.1.17, 4.3.1.19 | Q88I57_PSEPK or Q88P66_PSEPK or Q88R37_PSEPK | -
R8B7D9DD0_2 | NH4(+) + pyruvate ⇌ L-serine | cytoplasm | 4.3.1.15, 4.3.1.17, 4.3.1.19 | Q88CN1_PSEPK or Q88HB4_PSEPK | -

Genes: Q88CB2_PSEPK, Q88I57_PSEPK, Q88P66_PSEPK, Q88R37_PSEPK, Q88CN1_PSEPK, Q88HB4_PSEPK

Subsystem: seed:Pyruvate Alanine Serine Interconversions/Pyruvate to Serine